Path2Models BMID000000140499: Tyrosine metabolism (part 10 of 30)
Organism: Bacillus cereus (strain AH820)
31 reactions and 5732 genes.
The model assigns no subsystems; reactions are grouped by the KEGG pathway of their KEGG reaction, so a group may be only a fragment of its pathway. Arrows are two-way because the pipeline did not curate directions.

(continued) or MetaCyc_GHSL_1385_MONOMER_5404 or MetaCyc_GHSL_1385_MONOMER_5405 or MetaCyc_GHSL_1385_MONOMER_5406 or MetaCyc_GHSL_1385_MONOMER_5407 or MetaCyc_GHSL_1385_MONOMER_5408 or MetaCyc_GHSL_1385_MONOMER_5409 or MetaCyc_GHSL_1385_MONOMER_5410 or MetaCyc_GHSL_1385_MONOMER_5411 or MetaCyc_GHSL_1385_MONOMER_5412 or MetaCyc_GHSL_1385_MONOMER_5413 or MetaCyc_GHSL_1385_MONOMER_5414 or MetaCyc_GHSL_1385_MONOMER_5415 or MetaCyc_GHSL_1385_MONOMER_5416 or MetaCyc_GHSL_1385_MONOMER_5417 or MetaCyc_GHSL_1385_MONOMER_5418 or MetaCyc_GHSL_1385_MONOMER_5419 or MetaCyc_GHSL_1385_MONOMER_5420 or MetaCyc_GHSL_1385_MONOMER_5421 or MetaCyc_GHSL_1385_MONOMER_5422 or MetaCyc_GHSL_1385_MONOMER_5423 or MetaCyc_GHSL_1385_MONOMER_5424 or MetaCyc_GHSL_1385_MONOMER_5425 or MetaCyc_GHSL_1385_MONOMER_5426 or MetaCyc_GHSL_1385_MONOMER_5427 or MetaCyc_GHSL_1385_MONOMER_5428 or MetaCyc_GHSL_1385_MONOMER_5429 or MetaCyc_GHSL_1385_MONOMER_5430 or MetaCyc_GHSL_1385_MONOMER_5431 or MetaCyc_GHSL_1385_MONOMER_5432 or MetaCyc_GHSL_1385_MONOMER_5433 or MetaCyc_GHSL_1385_MONOMER_5434 or MetaCyc_GHSL_1385_MONOMER_5435 or MetaCyc_GHSL_1385_MONOMER_5436 or MetaCyc_GHSL_1385_MONOMER_5437 or MetaCyc_GHSL_1385_MONOMER_5438 or MetaCyc_GHSL_1385_MONOMER_5439 or MetaCyc_GHSL_1385_MONOMER_5440 or MetaCyc_GHSL_1385_MONOMER_5441 or MetaCyc_GHSL_1385_MONOMER_5442 or MetaCyc_GHSL_1385_MONOMER_5443 or MetaCyc_GHSL_1385_MONOMER_5444 or MetaCyc_GHSL_1385_MONOMER_5445 or MetaCyc_GHSL_1385_MONOMER_5446 or MetaCyc_GHSL_1385_MONOMER_5447 or MetaCyc_GHSL_1385_MONOMER_5448 or MetaCyc_GHSL_1385_MONOMER_5449 or MetaCyc_GHSL_1385_MONOMER_5450 or MetaCyc_GHSL_1385_MONOMER_5451 or MetaCyc_GHSL_1385_MONOMER_5452 or MetaCyc_GHSL_1385_MONOMER_5453 or MetaCyc_GHSL_1385_MONOMER_5454 or MetaCyc_GHSL_1385_MONOMER_5455 or MetaCyc_GHSL_1385_MONOMER_5456 or MetaCyc_GHSL_1385_MONOMER_5457 or MetaCyc_GHSL_1385_MONOMER_5458 or MetaCyc_GHSL_1385_MONOMER_5459 or MetaCyc_GHSL_1385_MONOMER_5460 or MetaCyc_GHSL_1385_MONOMER_5461 or MetaCyc_GHSL_1385_MONOMER_5462 or MetaCyc_GHSL_1385_MONOMER_5463 or MetaCyc_GHSL_1385_MONOMER_5464 or MetaCyc_GHSL_1385_MONOMER_5465 or MetaCyc_GHSL_1385_MONOMER_5466 or MetaCyc_GHSL_1385_MONOMER_5467 or MetaCyc_GHSL_1385_MONOMER_5468 or MetaCyc_GHSL_1385_MONOMER_5469 or MetaCyc_GHSL_1385_MONOMER_5470 or MetaCyc_GHSL_1385_MONOMER_5471 or MetaCyc_GHSL_1385_MONOMER_5472 or MetaCyc_GHSL_1385_MONOMER_5473 or MetaCyc_GHSL_1385_MONOMER_5474 or MetaCyc_GHSL_1385_MONOMER_5475 or MetaCyc_GHSL_1385_MONOMER_5476 or MetaCyc_GHSL_1385_MONOMER_5477 or MetaCyc_GHSL_1385_MONOMER_5478 or MetaCyc_GHSL_1385_MONOMER_5479 or MetaCyc_GHSL_1385_MONOMER_5480 or MetaCyc_GHSL_1385_MONOMER_5481 or MetaCyc_GHSL_1385_MONOMER_5482 or MetaCyc_GHSL_1385_MONOMER_5483 or MetaCyc_GHSL_1385_MONOMER_5484 or MetaCyc_GHSL_1385_MONOMER_5485 or MetaCyc_GHSL_1385_MONOMER_5486 or MetaCyc_GHSL_1385_MONOMER_5487 or MetaCyc_GHSL_1385_MONOMER_5488 or MetaCyc_GHSL_1385_MONOMER_5489 or MetaCyc_GHSL_1385_MONOMER_5490 or MetaCyc_GHSL_1385_MONOMER_5491 or MetaCyc_GHSL_1385_MONOMER_5492 or MetaCyc_GHSL_1385_MONOMER_5493 or MetaCyc_GHSL_1385_MONOMER_5494 or MetaCyc_GHSL_1385_MONOMER_5495 or MetaCyc_GHSL_1385_MONOMER_5496 or MetaCyc_GHSL_1385_MONOMER_5497 or MetaCyc_GHSL_1385_MONOMER_5498 or MetaCyc_GHSL_1385_MONOMER_5499 or MetaCyc_GHSL_1385_MONOMER_5500 or MetaCyc_GHSL_1385_MONOMER_5501 or MetaCyc_GHSL_1385_MONOMER_5502 or MetaCyc_GHSL_1385_MONOMER_5503 or MetaCyc_GHSL_1385_MONOMER_5504 or MetaCyc_GHSL_1385_MONOMER_5505 or MetaCyc_GHSL_1385_MONOMER_5506 or MetaCyc_GHSL_1385_MONOMER_5507 or MetaCyc_GHSL_1385_MONOMER_5508 or MetaCyc_GHSL_1385_MONOMER_5509 or MetaCyc_GHSL_1385_MONOMER_5510 or MetaCyc_GHSL_1385_MONOMER_5511 or MetaCyc_GHSL_1385_MONOMER_5512 or MetaCyc_GHSL_1385_MONOMER_5513 or MetaCyc_GHSL_1385_MONOMER_5514 or MetaCyc_GHSL_1385_MONOMER_5515 or MetaCyc_GHSL_1385_MONOMER_5516 or MetaCyc_GHSL_1385_MONOMER_5517 or MetaCyc_GHSL_1385_MONOMER_5518 or MetaCyc_GHSL_1385_MONOMER_5519 or MetaCyc_GHSL_1385_MONOMER_5520 or MetaCyc_GHSL_1385_MONOMER_5521 or MetaCyc_GHSL_1385_MONOMER_5522 or MetaCyc_GHSL_1385_MONOMER_5523 or MetaCyc_GHSL_1385_MONOMER_5524 or MetaCyc_GHSL_1385_MONOMER_5525 or MetaCyc_GHSL_1385_MONOMER_5526 or MetaCyc_GHSL_1385_MONOMER_5527 or MetaCyc_GHSL_1385_MONOMER_5528 or MetaCyc_GHSL_1385_MONOMER_5529 or MetaCyc_GHSL_1385_MONOMER_5530 or MetaCyc_GHSL_1385_MONOMER_5531 or MetaCyc_GHSL_1385_MONOMER_5532 or MetaCyc_GHSL_1385_MONOMER_5533 or MetaCyc_GHSL_1385_MONOMER_5534 or MetaCyc_GHSL_1385_MONOMER_5535 or MetaCyc_GHSL_1385_MONOMER_5536 or MetaCyc_GHSL_1385_MONOMER_5537 or MetaCyc_GHSL_1385_MONOMER_5538 or MetaCyc_GHSL_1385_MONOMER_5539 or MetaCyc_GHSL_1385_MONOMER_5540 or MetaCyc_GHSL_1385_MONOMER_5541 or MetaCyc_GHSL_1385_MONOMER_5542 or MetaCyc_GHSL_1385_MONOMER_5543 or MetaCyc_GHSL_1385_MONOMER_5544 or MetaCyc_GHSL_1385_MONOMER_5545 or MetaCyc_GHSL_1385_MONOMER_5546 or MetaCyc_GHSL_1385_MONOMER_5547 or MetaCyc_GHSL_1385_MONOMER_5548 or MetaCyc_GHSL_1385_MONOMER_5549 or MetaCyc_GHSL_1385_MONOMER_5550 or MetaCyc_GHSL_1385_MONOMER_5551 or MetaCyc_GHSL_1385_MONOMER_5552 or MetaCyc_GHSL_1385_MONOMER_5553 or MetaCyc_GHSL_1385_MONOMER_5554 or MetaCyc_GHSL_1385_MONOMER_5555 or MetaCyc_GHSL_1385_MONOMER_5556 or MetaCyc_GHSL_1385_MONOMER_5557 or MetaCyc_GHSL_1385_MONOMER_5558 or MetaCyc_GHSL_1385_MONOMER_5559 or MetaCyc_GHSL_1385_MONOMER_5560 or MetaCyc_GHSL_1385_MONOMER_5561 or MetaCyc_GHSL_1385_MONOMER_5562 or MetaCyc_GHSL_1385_MONOMER_5563 or MetaCyc_GHSL_1385_MONOMER_5564 or MetaCyc_GHSL_1385_MONOMER_5565 or MetaCyc_GHSL_1385_MONOMER_5566 or MetaCyc_GHSL_1385_MONOMER_5567 or MetaCyc_GHSL_1385_MONOMER_5568 or MetaCyc_GHSL_1385_MONOMER_5569 or MetaCyc_GHSL_1385_MONOMER_5570 or MetaCyc_GHSL_1385_MONOMER_5571 or MetaCyc_GHSL_1385_MONOMER_5572 or MetaCyc_GHSL_1385_MONOMER_5573 or MetaCyc_GHSL_1385_MONOMER_5574 or MetaCyc_GHSL_1385_MONOMER_5575 or MetaCyc_GHSL_1385_MONOMER_5576 or MetaCyc_GHSL_1385_MONOMER_5577 or MetaCyc_GHSL_1385_MONOMER_5578 or MetaCyc_GHSL_1385_MONOMER_5579 or MetaCyc_GHSL_1385_MONOMER_5580 or MetaCyc_GHSL_1385_MONOMER_5581 or MetaCyc_GHSL_1385_MONOMER_5582 or MetaCyc_GHSL_1385_MONOMER_5583 or MetaCyc_GHSL_1385_MONOMER_5584 or MetaCyc_GHSL_1385_MONOMER_5585 or MetaCyc_GHSL_1385_MONOMER_5586 or MetaCyc_GHSL_1385_MONOMER_5587 or MetaCyc_GHSL_1385_MONOMER_5588 or MetaCyc_GHSL_1385_MONOMER_5589 or MetaCyc_GHSL_1385_MONOMER_5590 or MetaCyc_GHSL_1385_MONOMER_5591 or MetaCyc_GHSL_1385_MONOMER_5592 or MetaCyc_GHSL_1385_MONOMER_5593 or MetaCyc_GHSL_1385_MONOMER_5594 or MetaCyc_GHSL_1385_MONOMER_5595 or MetaCyc_GHSL_1385_MONOMER_5596 or MetaCyc_GHSL_1385_MONOMER_5597 or MetaCyc_GHSL_1385_MONOMER_5598 or MetaCyc_GHSL_1385_MONOMER_5599 or MetaCyc_GHSL_1385_MONOMER_5600 or MetaCyc_GHSL_1385_MONOMER_5601 or MetaCyc_GHSL_1385_MONOMER_5602 or MetaCyc_GHSL_1385_MONOMER_5603 or MetaCyc_GHSL_1385_MONOMER_5604 or MetaCyc_GHSL_1385_MONOMER_5605 or MetaCyc_GHSL_1385_MONOMER_5606 or MetaCyc_GHSL_1385_MONOMER_5607 or MetaCyc_GHSL_1385_MONOMER_5608 or MetaCyc_GHSL_1385_MONOMER_5609 or MetaCyc_GHSL_1385_MONOMER_5610 or MetaCyc_GHSL_1385_MONOMER_5611 or MetaCyc_GHSL_1385_MONOMER_5612 or MetaCyc_GHSL_1385_MONOMER_5613 or MetaCyc_GHSL_1385_MONOMER_5614 or MetaCyc_GHSL_1385_MONOMER_5615 or MetaCyc_GHSL_1385_MONOMER_5616 or MetaCyc_GHSL_1385_MONOMER_5617 or MetaCyc_GHSL_1385_MONOMER_5618 or MetaCyc_GHSL_1385_MONOMER_5619 or MetaCyc_GHSL_1385_MONOMER_5620 or MetaCyc_GHSL_1385_MONOMER_5621 or MetaCyc_GHSL_1385_MONOMER_5622 or MetaCyc_GHSL_1385_MONOMER_5623 or MetaCyc_GHSL_1385_MONOMER_5624 or MetaCyc_GHSL_1385_MONOMER_5625 or MetaCyc_GHSL_1385_MONOMER_5626 or MetaCyc_GHSL_1385_MONOMER_5627 or MetaCyc_GHSL_1385_MONOMER_5628 or MetaCyc_GHSL_1385_MONOMER_5629 or MetaCyc_GHSL_1385_MONOMER_5630 or MetaCyc_GHSL_1385_MONOMER_5631 or MetaCyc_GHSL_1385_MONOMER_5632 or MetaCyc_GHSL_1385_MONOMER_5633 or MetaCyc_GHSL_1385_MONOMER_5634 or MetaCyc_GHSL_1385_MONOMER_5635 or MetaCyc_GHSL_1385_MONOMER_5636 or MetaCyc_GHSL_1385_MONOMER_5637 or MetaCyc_GHSL_1385_MONOMER_5638 or MetaCyc_GHSL_1385_MONOMER_5639 or MetaCyc_GHSL_1385_MONOMER_5640 or MetaCyc_GHSL_1385_MONOMER_5641 or MetaCyc_GHSL_1385_MONOMER_5642 or MetaCyc_GHSL_1385_MONOMER_5643 or MetaCyc_GHSL_1385_MONOMER_5644 or MetaCyc_GHSL_1385_MONOMER_5645 or MetaCyc_GHSL_1385_MONOMER_5646 or MetaCyc_GHSL_1385_MONOMER_5647 or MetaCyc_GHSL_1385_MONOMER_5648 or MetaCyc_GHSL_1385_MONOMER_5649 or MetaCyc_GHSL_1385_MONOMER_5650 or MetaCyc_GHSL_1385_MONOMER_5651 or MetaCyc_GHSL_1385_MONOMER_5652 or MetaCyc_GHSL_1385_MONOMER_5653 or MetaCyc_GHSL_1385_MONOMER_5654 or MetaCyc_GHSL_1385_MONOMER_5655 or MetaCyc_GHSL_1385_MONOMER_5656 or MetaCyc_GHSL_1385_MONOMER_5657 or MetaCyc_GHSL_1385_MONOMER_5658 or MetaCyc_GHSL_1385_MONOMER_5659 or MetaCyc_GHSL_1385_MONOMER_5660 or MetaCyc_GHSL_1385_MONOMER_5661 or MetaCyc_GHSL_1385_MONOMER_5662 or MetaCyc_GHSL_1385_MONOMER_5663 or MetaCyc_GHSL_1385_MONOMER_5664 or MetaCyc_GHSL_1385_MONOMER_5665 or MetaCyc_GHSL_1385_MONOMER_5666 or MetaCyc_GHSL_1385_MONOMER_5667 or MetaCyc_GHSL_1385_MONOMER_5668 or MetaCyc_GHSL_1385_MONOMER_5669 or MetaCyc_GHSL_1385_MONOMER_5670 or MetaCyc_GHSL_1385_MONOMER_5671 or MetaCyc_GHSL_1385_MONOMER_5672 or MetaCyc_GHSL_1385_MONOMER_5673 or MetaCyc_GHSL_1385_MONOMER_5674 or MetaCyc_GHSL_1385_MONOMER_5675 or MetaCyc_GHSL_1385_MONOMER_5676 or MetaCyc_GHSL_1385_MONOMER_5677 or MetaCyc_GHSL_1385_MONOMER_5678 or MetaCyc_GHSL_1385_MONOMER_5679 or MetaCyc_GHSL_1385_MONOMER_5680 or MetaCyc_GHSL_1385_MONOMER_5681 or MetaCyc_GHSL_1385_MONOMER_5682 or MetaCyc_GHSL_1385_MONOMER_5683 or MetaCyc_GHSL_1385_MONOMER_5684 or MetaCyc_GHSL_1385_MONOMER_5685 or MetaCyc_GHSL_1385_MONOMER_5686 or MetaCyc_GHSL_1385_MONOMER_5687 or MetaCyc_GHSL_1385_MONOMER_5688 or MetaCyc_GHSL_1385_MONOMER_5689 or MetaCyc_GHSL_1385_MONOMER_5690 or MetaCyc_GHSL_1385_MONOMER_5691 or MetaCyc_GHSL_1385_MONOMER_5692 or MetaCyc_GHSL_1385_MONOMER_5693 or MetaCyc_GHSL_1385_MONOMER_5694 or MetaCyc_GHSL_1385_MONOMER_5695 or MetaCyc_GHSL_1385_MONOMER_5696 or MetaCyc_GHSL_1385_MONOMER_5697 or MetaCyc_GHSL_1385_MONOMER_5698 or MetaCyc_GHSL_1385_MONOMER_5699 or MetaCyc_GHSL_1385_MONOMER_5700 or MetaCyc_GHSL_1385_MONOMER_5701 or MetaCyc_GHSL_1385_MONOMER_5702 or MetaCyc_GHSL_1385_MONOMER_5703 or MetaCyc_GHSL_1385_MONOMER_5704 or MetaCyc_GHSL_1385_MONOMER_5705 or MetaCyc_GHSL_1385_MONOMER_5706 or MetaCyc_GHSL_1385_MONOMER_5707 or MetaCyc_GHSL_1385_MONOMER_5708 or MetaCyc_GHSL_1385_MONOMER_5709 or MetaCyc_GHSL_1385_MONOMER_5710 or MetaCyc_GHSL_1385_MONOMER_5711 or MetaCyc_GHSL_1385_MONOMER_5712 or MetaCyc_GHSL_1385_MONOMER_5713 or MetaCyc_GHSL_1385_MONOMER_5714 or MetaCyc_GHSL_1385_MONOMER_5715 or MetaCyc_GHSL_1385_MONOMER_5716 or MetaCyc_GHSL_1385_MONOMER_5717 or MetaCyc_GHSL_1385_MONOMER_5718 or MetaCyc_GHSL_1385_MONOMER_5719 or MetaCyc_GHSL_1385_MONOMER_5720 or MetaCyc_GHSL_1385_MONOMER_5721 or MetaCyc_GHSL_1385_MONOMER_5722 or MetaCyc_GHSL_1385_MONOMER_5723 or MetaCyc_GHSL_1385_MONOMER_5724 or MetaCyc_GHSL_1385_MONOMER_5725 or MetaCyc_GHSL_1385_MONOMER_5726 or MetaCyc_GHSL_1385_MONOMER_5727 or MetaCyc_GHSL_1385_MONOMER_5728 or MetaCyc_GHSL_1385_MONOMER_5729 or MetaCyc_GHSL_1385_MONOMER_5730 or MetaCyc_GHSL_1385_MONOMER_5731 or MetaCyc_GHSL_1385_MONOMER_5732 or MetaCyc_GHSL_1385_MONOMER_5733 or MetaCyc_GHSL_1385_MONOMER_5734 or MetaCyc_GHSL_1385_MONOMER_5735 or MetaCyc_GHSL_1385_MONOMER_5736 or MetaCyc_GHSL_1385_MONOMER_5737 or MetaCyc_GHSL_1385_MONOMER_5738 or MetaCyc_GHSL_1385_MONOMER_5739 or MetaCyc_GHSL_1385_MONOMER_5740 or MetaCyc_GHSL_1385_MONOMER_5741 or MetaCyc_GHSL_1385_MONOMER_5742 or MetaCyc_GHSL_1385_MONOMER_5743 or MetaCyc_GHSL_1385_MONOMER_5744 or MetaCyc_GHSL_1385_MONOMER_5745 or MetaCyc_GHSL_1385_MONOMER_5746 or MetaCyc_GHSL_1385_MONOMER_5747 or MetaCyc_GHSL_1385_MONOMER_5748 or MetaCyc_GHSL_1385_MONOMER_5749 or MetaCyc_GHSL_1385_MONOMER_5750 or MetaCyc_GHSL_1385_MONOMER_5751 or MetaCyc_GHSL_1385_MONOMER_5752 or MetaCyc_GHSL_1385_MONOMER_5753 or MetaCyc_GHSL_1385_MONOMER_5754 or MetaCyc_GHSL_1385_MONOMER_5755 or MetaCyc_GHSL_1385_MONOMER_5756 or MetaCyc_GHSL_1385_MONOMER_5757 or MetaCyc_GHSL_1385_MONOMER_5758 or MetaCyc_GHSL_1385_MONOMER_5759 or MetaCyc_GHSL_1385_MONOMER_5760 or MetaCyc_GHSL_1385_MONOMER_5761 or MetaCyc_GHSL_1385_MONOMER_5762 or MetaCyc_GHSL_1385_MONOMER_5763 or MetaCyc_GHSL_1385_MONOMER_5764 or MetaCyc_GHSL_1385_MONOMER_5765 or MetaCyc_GHSL_1385_MONOMER_5766 or MetaCyc_GHSL_1385_MONOMER_5767 or MetaCyc_GHSL_1385_MONOMER_5768 or MetaCyc_GHSL_1385_MONOMER_5769 or MetaCyc_GHSL_1385_MONOMER_5770 or MetaCyc_GHSL_1385_MONOMER_5771 or MetaCyc_GHSL_1385_MONOMER_5772 or MetaCyc_GHSL_1385_MONOMER_5773 or MetaCyc_GHSL_1385_MONOMER_5774 or MetaCyc_GHSL_1385_MONOMER_5775 or MetaCyc_GHSL_1385_MONOMER_5776 or MetaCyc_GHSL_1385_MONOMER_5777 or MetaCyc_GHSL_1385_MONOMER_5778 or MetaCyc_GHSL_1385_MONOMER_5779 or MetaCyc_GHSL_1385_MONOMER_5780 or MetaCyc_GHSL_1385_MONOMER_5781 or MetaCyc_GHSL_1385_MONOMER_5782 or MetaCyc_GHSL_1385_MONOMER_5783 or MetaCyc_GHSL_1385_MONOMER_5784 or MetaCyc_GHSL_1385_MONOMER_5785 or MetaCyc_GHSL_1385_MONOMER_5786 or MetaCyc_GHSL_1385_MONOMER_5787 or MetaCyc_GHSL_1385_MONOMER_5788 or MetaCyc_GHSL_1385_MONOMER_5789 or MetaCyc_GHSL_1385_MONOMER_5790 or MetaCyc_GHSL_1385_MONOMER_5791 or MetaCyc_GHSL_1385_MONOMER_5792 or MetaCyc_GHSL_1385_MONOMER_5793 or MetaCyc_GHSL_1385_MONOMER_5794 or MetaCyc_GHSL_1385_MONOMER_5795 or MetaCyc_GHSL_1385_MONOMER_5796 or MetaCyc_GHSL_1385_MONOMER_5797 or MetaCyc_GHSL_1385_MONOMER_5798 or MetaCyc_GHSL_2850_MONOMER or MetaCyc_GHSL_3575_MONOMER
   KEGG R04882

7. 4-Hydroxyphenylethanol:NAD+ oxidoreductase, EC 1.1.1.1, 1.1.1.90
   H(+) + NADH(2-) + (4-hydroxyphenyl)acetaldehyde <=> 2-(4-hydroxyphenyl)ethanol + NAD(+)  (intracellular)
   Genes: MetaCyc_GHSL_4465_MONOMER or MetaCyc_GHSL_2263_MONOMER or MetaCyc_GHSL_2306_MONOMER
   KEGG R04304